One subsystem of AGORA2 Escherichia coli DEC1E, a genome-scale metabolic model of Escherichia coli DEC1E, version 2.01: 4 reactions and 16 genes.

- NAD+ + All-trans-Retinol <-> H+ + NADH + All-trans-Retinal in the cytosol. Retinol Dehydrogenase (All-Trans) (EC 1.1.1.1, 1.1.1.105), encoded by WP_000737368.1 or WP_000234753.1 or WP_032163945.1 or BF02_RS04540 or BF02_RS02815 or BF02_RS00490 or WP_000645206.1 or WP_001058802.1 or BF02_RS21345 or BF02_RS19925 or BF02_RS15815 or BF02_RS16655.
- All-trans-Retinol <-> 11-cis-retinol in the cytosol. Retinol Isomerase (11-Cis) (EC 5.2.1.7), encoded by WP_001216322.1.
- Palmitoyl-CoA (n-C16:0CoA) + 11-cis-retinol <-> 11-Cis-Retinyl-Palmitate + CoA in the cytosol. Long-Chain-Alcohol O-Fatty-Acyltransferase (EC 2.3.1.75, 2.3.1.76, 2.3.1.135), encoded by WP_000086706.1 or WP_000582973.1 or BF02_RS10845.
- Acyl coenzyme A + All-trans-Retinol <-> Retinyl Ester + CoA + H+ in the cytosol. Acyl-CoA:retinol O-acyltransferase, encoded by WP_000086706.1 or WP_000582973.1 or BF02_RS10845.

Genes: WP_000086706.1, WP_000582973.1, BF02_RS10845, WP_000737368.1, WP_000234753.1, WP_032163945.1, BF02_RS04540, BF02_RS02815, BF02_RS00490, WP_000645206.1, WP_001058802.1, BF02_RS21345, BF02_RS19925, BF02_RS15815, BF02_RS16655, WP_001216322.1

Subsystem: Vitamin A metabolism